Path2Models BMID000000141296: Methane metabolism
Organism: Pyrococcus abyssi (strain GE5 / Orsay)
23 reactions and 28 genes.
The model assigns no subsystems; reactions are grouped by the KEGG pathway of their KEGG reaction, so a group may be only a fragment of its pathway. Arrows are two-way because the pipeline did not curate directions.

1. D-fructose-1,6-bisphosphate D-glyceraldehyde-3-phosphate-lyase (glycerone-phosphate-forming), EC 4.1.2.13
   D-fructofuranose 1,6-bisphosphate(4-) ⇌ D-glyceraldehyde 3-phosphate + glycerone phosphate  (intracellular)
   Genes: PAB0049 or PAB1515

2. D-Fructose-1,6-bisphosphate 1-phosphohydrolase, EC 3.1.3.11
   H2O + D-fructofuranose 1,6-bisphosphate(4-) ⇌ beta-D-fructofuranose 6-phosphate(2-) + phosphate  (intracellular)
   Genes: PAB1515 or PAB0967 or PAB2013

3. D-arabino-hex-3-ulose-6-phosphate isomerase, EC 5.3.1.27
   beta-D-fructofuranose 6-phosphate(2-) ⇌ D-arabino-hex-3-ulose 6-phosphate(2-)  (intracellular)
   Genes: PAB1222

4. D-arabino-hex-3-ulose-6-phosphate formaldehyde-lyase (D-ribulose-5-phosphate-forming), EC 4.1.2.-, 4.1.2.43
   D-ribulose 5-phosphate(2-) + formaldehyde ⇌ D-arabino-hex-3-ulose 6-phosphate(2-)  (intracellular)
   Genes: PAB1222

5. ATP:D-fructose-6-phosphate 1-phosphotransferase, EC 2.7.1.11
   H(+) + D-fructofuranose 1,6-bisphosphate(4-) + ADP ⇌ ATP + beta-D-fructofuranose 6-phosphate(2-)  (intracellular)
   Genes: PAB0967 or PAB1515 or PAB2013

6. O-phospho-L-serine phosphohydrolase, EC 3.1.3.2, 3.1.3.26, 3.1.3.3, 3.1.3.8
   H2O + O-phospho-L-serine ⇌ L-serine + phosphate  (intracellular)
   Genes: PAB1207

7. 5,10-Methylenetetrahydrofolate:glycine hydroxymethyltransferase, EC 2.1.2.1
   (6R)-5,10-methylenetetrahydrofolate + H2O + glycine ⇌ L-serine + (6S)-5,6,7,8-tetrahydrofolate  (intracellular)
   Genes: PAB2018 or PAB1638

8. 5,10-methylenetetrahydromethanopterin:glycine hydroxymethyltransferase, EC 2.1.2.-, 2.1.2.1
   H2O + glycine + 5,10-methylenetetrahydromethanopterin(3-) ⇌ L-serine + 5,6,7,8-tetrahydromethanopterin(3-)  (intracellular)
   Genes: PAB2018

9. L-Serine:glyoxylate aminotransferase, EC 2.6.1.45
   L-serine + glyoxylate ⇌ glycine + 3-hydroxypyruvate  (intracellular)
   Genes: PAB2018

10. D-Glycerate:NAD+ 2-oxidoreductase, EC 1.1.1.26, 1.1.1.29, 1.1.1.79, 1.1.1.81
   H(+) + NADH(2-) + 3-hydroxypyruvate ⇌ D-glycerate + NAD(+)  (intracellular)
   Genes: PAB2374

11. ATP:(R)-glycerate 2-phosphotransferase, EC 2.7.1.165, 2.7.1.31
   H(+) + 2-phospho-D-glycerate + ADP ⇌ D-glycerate + ATP  (intracellular)
   Genes: PAB1021

12. 3-Phospho-D-glycerate:NAD+ 2-oxidoreductase, EC 1.1.1.95
   H(+) + NADH(2-) + 3-phospho-hydroxypyruvate ⇌ 3-phospho-D-glycerate + NAD(+)  (intracellular)
   Genes: PAB0514 or PAB1008

13. 2-Phospho-D-glycerate 2,3-phosphomutase, EC 5.4.2.1, 5.4.2.4
   3-phospho-D-glycerate ⇌ 2-phospho-D-glycerate  (intracellular)
   Genes: PAB2318

14. 2-phospho-D-glycerate hydro-lyase (phosphoenolpyruvate-forming), EC 4.2.1.11
   H2O + phosphoenolpyruvate ⇌ 2-phospho-D-glycerate  (intracellular)
   Genes: PAB0367 or PAB1126

15. (R)-2-hydroxyacid:NAD+ oxidoreductase, EC 1.1.1.-, 1.1.1.272, 1.1.1.337
   H(+) + NADH(2-) + 3-sulfonatopyruvate(2-) ⇌ (R)-3-sulfolactate + NAD(+)  (intracellular)
   Genes: PAB1791

16. Formate:NAD+ oxidoreductase, EC 1.2.1.2
   formate + NAD(+) ⇌ NADH(2-) + CO(2)  (intracellular)
   Genes: PAB1389 or PAB2442

17. pyruvate:ferredoxin 2-oxidoreductase (CoA-acetylating), EC 1.2.7.-, 1.2.7.1
   H(+) + CO(2) + reduced ferredoxin + acetyl-CoA(4-) ⇌ CoA + oxidized ferredoxin + pyruvate  (intracellular)
   Genes: PAB1474 or PAB1475 or PAB1476

18. ATP:pyruvate,water phosphotransferase, EC 2.7.9.2
   H2O + pyruvate + ATP ⇌ 2 H(+) + AMP + phosphoenolpyruvate + phosphate  (intracellular)
   Genes: PAB0057 or PAB1441

19. phosphate:oxaloacetate carboxy-lyase (adding phosphate;phosphoenolpyruvate-forming), EC 4.1.1.31
   H(+) + oxaloacetate + phosphate ⇌ CO(2) + H2O + phosphoenolpyruvate  (intracellular)
   Genes: PAB2342 or PAB1253

20. Formylmethanofuran:(acceptor) oxidoreductase, EC 1.2.99.5
   4 H(+) + methanofuranate(4-) + CO(2) + AH2 ⇌ N-formylmethanofuran(5-) + H2O + an oxidized electron acceptor  (intracellular)
   Genes: PAB0675

21. R08060, EC 1.2.99.5
   N-formylmethanofuran(5-) + H2O ⇌ methanofuranate(4-) + formate  (intracellular)
   Genes: PAB0675

22. formate:NADP+ oxidoreductase, EC 1.2.1.2, 1.2.1.43
   formate + NADP(+) ⇌ CO(2) + NADPH  (intracellular)
   Genes: PAB1389 or PAB2442

23. Acetate:CoA ligase (AMP-forming), EC 6.2.1.1
   diphosphate(3-) + AMP + acetyl-CoA(4-) ⇌ CoA + acetate + ATP  (intracellular)
   Genes: PAB0203 or PAB1937